1796616.0 (lanl/friendlyNets): Peptidoglycan biosynthesis
Organism: Blautia pseudococcoides
7 reactions and 9 genes.
The model file names no subsystems; reactions are grouped by the subsystem or pathway that their identifiers have in BiGG, VMH, KEGG or MetaCyc, so a group may be only a fragment of its pathway.

1. UDP-N-acetylmuramoyl-L-alanyl-D-glutamyl-L-lysine:alanyl-D-alanine (rxn03141_c0), EC 6.3.2.10
   Ala-Ala + UDP-N-acetylmuramoyl-L-alanyl-gamma-D-glutamyl-L-lysine + ATP => ADP + Phosphate + H+ + UDPMurAc(oyl-L-Ala-D-gamma-Glu-L-Lys-D-Ala-D-Ala)  (cytosol)
   Genes: QQQ94934.1

2. UDPMurAc(oyl-L-Ala-D-gamma-Glu-L-Lys-D-Ala-D-Ala):undecaprenyl-phosphate phospho-N-acetylmuramoyl-pentapeptide-transferase (rxn03903_c0), EC 2.7.8.13
   Undecaprenylphosphate + UDPMurAc(oyl-L-Ala-D-gamma-Glu-L-Lys-D-Ala-D-Ala) <=> MurAc(oyl-L-Ala-D-gamma-Glu-L-Lys-D-Ala-D-Ala)-diphospho- undecaprenol + UMP  (cytosol)
   Genes: QQQ92312.1 or QQQ93793.1

3. UDP-N-acetylmuramoyl-L-alanyl-gamma-D-glutamyl-meso-2,6-diaminopimeloyl-D-alanyl-D-alanine:undecaprenyl-phosphate phospho-N-acetylmuramoyl-pentapeptide-transferase (rxn03904_c0), EC 2.7.8.13
   UDP-N-acetylmuramoyl-L-alanyl-D-glutamyl-6-carboxy-L-lysyl-D-alanyl- D-alanine + Undecaprenylphosphate <=> UMP + Undecaprenyl-diphospho-N-acetylmuramoyl-L-alanyl-D-glutamyl-meso-2-6-diaminopimeloyl-D-alanyl-D-alanine  (cytosol)
   Genes: QQQ92312.1 or QQQ93793.1

4. UDP-N-acetyl-D-glucosamine:undecaprenyl-diphospho-N-acetylmuramoyl-L-alanyl-gamma-D-glutamyl-meso-2,6-diaminopimeloyl-D-alanyl-D-alanine 4-beta-N-acetylglucosaminlytransferase (rxn03408_c0), EC 2.4.1.227
   UDP-N-acetylglucosamine + Undecaprenyl-diphospho-N-acetylmuramoyl-L-alanyl-D-glutamyl-meso-2-6-diaminopimeloyl-D-alanyl-D-alanine <=> UDP + Undecaprenyl-diphospho-N-acetylmuramoyl--N-acetylglucosamine-L-ala-D-glu-meso-2-6-diaminopimeloyl-D-ala-D-ala  (cytosol)
   Genes: QQQ91441.1

5. UDP-N-acetyl-D-glucosamine:N-acetyl-alpha-D-muramyl(oyl-L-Ala-gamma-D-Glu-L-Lys-D-Ala-D-Ala)-diphosphoundecaprenol 4-beta-N-acetylglucosaminlytransferase (rxn03933_c0), EC 2.4.1.227
   UDP-N-acetylglucosamine + MurAc(oyl-L-Ala-D-gamma-Glu-L-Lys-D-Ala-D-Ala)-diphospho- undecaprenol <=> UDP + Undecaprenyl-diphospho-N-acetylmuramoyl-(N-acetylglucosamine)-L-alanyl-gamma-D-glutamyl-L-lysyl-D-alanyl-D-alanine  (cytosol)
   Genes: QQQ91441.1

6. Undecaprenyl-diphospho-N-acetylmuramoyl-(N-acetylglucosamine)-L-alanyl-gamma-D-glutamyl-L-lysyl-D-alanyl-D-alanine:ammonia ligase (ADP-forming) (rxn03407_c0), EC 6.3.5.-
   Undecaprenyl-diphospho-N-acetylmuramoyl-(N-acetylglucosamine)-L-alanyl-gamma-D-glutamyl-L-lysyl-D-alanyl-D-alanine + ATP + NH3 => Undecaprenyl-diphospho-N-acetylmuramoyl-(N-acetylglucosamine)-L-alanyl-D-isoglutaminyl-L-lysyl-D-alanyl-D-alanine + ADP + Phosphate + H+  (cytosol)
   Genes: QQQ91444.1 or QQQ91170.1

7. Undecaprenyl-diphosphate phosphohydrolase (rxn03901_c0), EC 3.6.1.27
   H2O + Bactoprenyl diphosphate => Phosphate + 2 H+ + Undecaprenylphosphate  (cytosol)
   Genes: QQQ92329.1 or QQQ93223.1 or QQQ92287.1

Genes: QQQ91441.1, QQQ92312.1, QQQ93793.1, QQQ91444.1, QQQ91170.1, QQQ94934.1, QQQ92329.1, QQQ93223.1, QQQ92287.1